Valine, leucine and isoleucine degradation in an organism or community that the file does not name
Subsystem of SRR9220227.asm1 (Gibbons-Lab/2021_microbiome_course_data), a genome-scale metabolic model of an organism or community that the file does not name. It holds 12 reactions and 19 genes.
The model file names no subsystems; reactions are grouped by the subsystem or pathway that their identifiers have in BiGG, VMH, KEGG or MetaCyc, so a group may be only a fragment of its pathway.

- 3-Methylbut-2-enoyl-CoA + ATP + Bicarbonate -> 3-Methylglutaconyl-CoA + ADP + H+ + Phosphate in the cytosol. Methylcrotonoyl-CoA carboxylase (EC 6.4.1.4), encoded by k141_511_25. KEGG R04138; MetaNetX MNXR101411.
- 3-Methylglutaconyl-CoA + H2O <-> Hydroxymethylglutaryl CoA in the cytosol. Methylglutaconyl-CoA hydratase (EC 4.2.1.18), encoded by k141_667_27 or k141_81_20. MetaNetX MNXR101513.
- 3-Methylbut-2-enoyl-CoA + ATP + Bicarbonate -> 3-Methylglutaconyl-CoA + ADP + Phosphate + H+ in the cytosol. MCTC_1, encoded by k141_471_63.
- 4-Methyl-2-oxopentanoate + CoA + NAD+ <-> CO2 + Isovaleryl-CoA + NADH in the cytosol. 2-oxoisovalerate dehydrogenase (acylating; 4-methyl-2-oxopentaoate) (EC 1.2.1.25), encoded by (k141_453_7 and k141_501_65) or (k141_501_65 and k141_737_3) or (k141_737_3 and k141_737_4). Rhea 25177, 25178; KEGG R01651; MetaNetX MNXR102172.
- 3-Methyl-2-oxobutanoate + CoA + NAD+ -> CO2 + Isobutyryl-CoA + NADH in the cytosol. 2-oxoisovalerate dehydrogenase (acylating; 3-methyl-2-oxobutanoate) (EC 1.2.1.25), encoded by (k141_453_7 and k141_501_65) or (k141_501_65 and k141_737_3) or (k141_737_3 and k141_737_4). Rhea 13997, 13998; KEGG R01210; MetaNetX MNXR102173.
- FAD + Isobutyryl-CoA <-> 2-Methylprop-2-enoyl-CoA + FADH2 in the cytosol. R02661, encoded by k141_338_118.
- 2-Methylprop-2-enoyl-CoA + H2O -> (S)-3-Hydroxyisobutyryl-CoA in the cytosol. 3-hydroxyacyl-CoA dehydratase (3-hydroxyisobutyryl-CoA) (mitochondria) (EC 4.2.1.17), encoded by k141_53_205 or k141_667_26 or k141_667_27. Rhea 31175, 31176; KEGG R04224; MetaNetX MNXR138263.
- (S)-3-Methyl-2-oxopentanoate + CoA + NAD+ -> 2-Methylbutanoyl-CoA + CO2 + NADH in the cytosol. 2-oxoisovalerate dehydrogenase (acylating; 3-methyl-2-oxopentanoate) (EC 1.2.1.25), encoded by (k141_453_7 and k141_501_65) or (k141_501_65 and k141_737_3) or (k141_737_3 and k141_737_4). Rhea 30907, 30908; MetaNetX MNXR102174.
- 2-Methylbutanoyl-CoA + FAD -> Trans-2-Methylbut-2-enoyl-CoA + FADH2 in the cytosol. 2-oxoisovalerate dehydrogenase (acylating; 3-methyl-2-oxopentanoate) (EC 1.3.99.3), encoded by k141_338_118. Rhea 43780, 43781; MetaNetX MNXR95306.
- Trans-2-Methylbut-2-enoyl-CoA + H2O -> (S)-3-Hydroxy-2-methylbutyryl-CoA in the cytosol. 2 Methylprop 2 enoyl CoA  2 Methylbut 2 enoyl CoA (EC 4.2.1.17), encoded by k141_53_205 or k141_667_26 or k141_667_27. Rhea 31119, 31120; KEGG R04204; MetaNetX MNXR97894.
- (S)-3-Hydroxy-2-methylbutyryl-CoA + NAD+ <-> 2-Methyl-3-acetoacetyl-CoA + H+ + NADH in the cytosol. 3 hydroxyacyl CoA dehydrogenase  2 Methylacetoacetyl CoA (EC 1.1.1.178, 1.1.1.35), encoded by k141_270_55 or k141_461_52 or k141_471_78 or k141_667_28. Rhea 13281, 13282; KEGG R04203; MetaNetX MNXR100550.
- 2-Methyl-3-acetoacetyl-CoA + CoA -> Acetyl-CoA + Propanoyl-CoA in the cytosol. 2-Methylacetyl-CoA thiolase (EC 2.3.1.16, 2.3.1.9), encoded by k141_280_105 or k141_471_77 or k141_53_130 or k141_667_30. Rhea 30719, 30720; KEGG R00927; MetaNetX MNXR95195.